483.11 (emmamglass/ProbioticsAndWomensHealth): genome-scale metabolic model of Neisseria cinerea
File 483.11.sbml in the GitHub repository emmamglass/ProbioticsAndWomensHealth.

The model has 940 reactions, 1052 metabolites and 621 genes. Metabolites by compartment: cytosol 1006, extracellular 46.
The model file names no subsystems; reactions are grouped by the subsystem or pathway that their identifiers have in BiGG, VMH, KEGG or MetaCyc, so a group may be only a fragment of its pathway.

Subsystems (reactions, genes):
- Reactions with no subsystem: 79, 79
- Purine metabolism: 65, 63
- Exchange and demand reactions: 47, 0
- Pyrimidine metabolism: 43, 40
- Transport: 41, 0
- Fatty acid biosynthesis: 39, 20
- Cysteine and methionine metabolism: 23, 21
- Glycolysis / Gluconeogenesis: 21, 28
- Lipopolysaccharide biosynthesis: 20, 23
- Metabolism of xenobiotics by cytochrome P450: 20, 6
- Glycine, serine and threonine metabolism: 19, 25
- Phenylalanine, tyrosine and tryptophan biosynthesis: 19, 22
- Glycerophospholipid metabolism: 19, 13
- Ubiquinone and other terpenoid-quinone biosynthesis: 18, 18
- Alanine, aspartate and glutamate metabolism: 18, 22
- Valine, leucine and isoleucine biosynthesis: 17, 12
- Pentose phosphate pathway: 16, 15
- Folate biosynthesis: 16, 14
- Porphyrin and chlorophyll metabolism: 15, 20
- One carbon pool by folate: 15, 13
- Nicotinate and nicotinamide metabolism: 14, 19
- Arginine and proline metabolism: 13, 12
- Pantothenate and CoA biosynthesis: 12, 13
- Valine, leucine and isoleucine degradation: 12, 6
- Citrate cycle (TCA cycle): 11, 17
- Amino sugar and nucleotide sugar metabolism: 11, 13
- Riboflavin metabolism: 11, 9
- Lysine biosynthesis: 10, 14
- Pyruvate metabolism: 10, 11
- Terpenoid backbone biosynthesis: 10, 9
- Vitamin B6 metabolism: 9, 7
- Glyoxylate and dicarboxylate metabolism: 8, 18
- Nitrogen metabolism: 8, 13
- Thiamine metabolism: 8, 9
- Methane metabolism: 8, 10
- Carotenoid biosynthesis: 8, 3
- Fluorobenzoate degradation: 7, 2
- Fatty acid elongation: 7, 1
- Streptomycin biosynthesis: 6, 8
- Peptidoglycan biosynthesis: 6, 12
- Fatty Acid Degradation: 6, 6
- Tyrosine metabolism: 6, 6
- Biotin metabolism: 6, 6
- Glutathione metabolism: 6, 6
- Glucosinolate biosynthesis: 6, 1
- Phenylalanine metabolism: 6, 8
- Fructose and mannose metabolism: 6, 6
- Drug metabolism - other enzymes: 5, 4
- Selenocompound metabolism: 5, 16
- Xylene degradation: 5, 2
- Chlorocyclohexane and chlorobenzene degradation: 5, 1
- Tryptophan metabolism: 5, 7
- Propanoate metabolism: 4, 5
- beta-Alanine metabolism: 4, 4
- Benzoate degradation: 4, 3
- Toluene degradation: 4, 2
- Drug metabolism - cytochrome P450: 4, 6
- Sulfur metabolism: 4, 3
- Aminobenzoate degradation: 4, 5
- Galactose metabolism: 3, 5
- fatty acid beta-oxidation II (peroxisome): 3, 2
- Starch and sucrose metabolism: 3, 3
- D-Glutamine and D-glutamate metabolism: 3, 4
- Retinol metabolism: 3, 4
- Pentose and glucuronate interconversions: 3, 3
- Histidine metabolism: 3, 2
- Phenylpropanoid biosynthesis: 3, 2
- Monoterpenoid biosynthesis: 3, 1
- Nitrotoluene degradation: 3, 2
- Biosynthesis of ansamycins: 2, 2
- Carbon fixation in photosynthetic organisms: 2, 2
- molybdenum cofactor biosynthesis: 2, 4
- Chloroalkane and chloroalkene degradation: 2, 5
- Naphthalene degradation: 2, 3
- Aminoacyl-tRNA biosynthesis: 2, 3
- D-Alanine metabolism: 2, 3
- Taurine and hypotaurine metabolism: 2, 3
- Styrene degradation: 2, 3
- Cyanoamino acid metabolism: 2, 1
- Inositol phosphate metabolism: 2, 2
- Tropane, piperidine and pyridine alkaloid biosynthesis: 2, 1
- Butanoate metabolism: 2, 1
- Ether lipid metabolism: 2, 1
- pyoverdine I biosynthesis: 2, 0
- Glycerolipid metabolism: 1, 2
- pyruvate fermentation to acetate and lactate I: 1, 6
- superpathway of cytosolic glycolysis (plants), pyruvate dehydrogenase and TCA cycle: 1, 5
- N-Glycan biosynthesis: 1, 1
- superpathway of seleno-compound metabolism: 1, 2
- Butirosin and neomycin biosynthesis: 1, 2
- Kdo transfer to lipid IVA III (Chlamydia): 1, 2
- C5-Branched dibasic acid metabolism: 1, 2
- Lipoic acid metabolism: 1, 1
- superpathway of (Kdo)2-lipid A biosynthesis: 1, 1
- Limonene and pinene degradation: 1, 1
- cyanate degradation: 1, 2
- Biosynthesis of unsaturated fatty acids: 1, 3
- Biosynthesis of type II polyketide backbone: 1, 1
- unsaturated, even numbered fatty acid beta-oxidation: 1, 1
- glycerol degradation V: 1, 1
- enterobacterial common antigen biosynthesis: 1, 1
- Glycosphingolipid biosynthesis - ganglio series: 1, 2
- Caprolactam degradation: 1, 1
- Lysine degradation: 1, 1
- L-methionine biosynthesis IV (archaea): 1, 0
- iron reduction and absorption: 1, 0
- superpathway of phospholipid biosynthesis I (bacteria): 1, 0
- assimilatory sulfate reduction II: 1, 0
- L-lysine biosynthesis I: 1, 0
- glycolate degradation II: 1, 0

Biomass reaction Biomass Reaction: 0.4 Protein biosynthesis + 0.15 RNA transcription + 0.05 DNA replication + 0.05 Lipid + 0.2 Cofactor Pool + 20 H2O + 20 ATP => Biomass + 20 ADP + 20 Phosphate